Cardiolipin Biosynthesis CL(22:5(4Z,7Z,10Z,13Z,16Z)/22:5(7Z,10Z,13Z,16Z,19Z)/22:5(7Z,10Z,13Z,16Z,19Z)/18:0) (SMP0030001, PW030879)

Organism: Homo sapiens
Category: Metabolic

Description
Cardiolipin (CL) is an important component of the inner mitochondrial membrane where it constitutes about 20% of the total lipid composition. It is essential for the optimal function of numerous enzymes that are involved in mitochondrial energy metabolism. (Wikipedia) Cardiolipin biosynthesis occurs mainly in the mitochondria, but there also exists an alternative synthesis route for CDP-diacylglycerol that takes place in the endoplasmic reticulum. This second route may supplement this pathway. All membrane-localized enzymes are coloured dark green in the image. First, dihydroxyacetone phosphate (or glycerone phosphate) from glycolysis is used by the cytosolic enzyme glycerol-3-phosphate dehydrogenase [NAD(+)] to synthesize sn-glycerol 3-phosphate. Second, the mitochondrial outer membrane enzyme glycerol-3-phosphate acyltransferase esterifies an acyl-group to the sn-1 position of sn-glycerol 3-phosphate to form 1-acyl-sn-glycerol 3-phosphate (lysophosphatidic acid or LPA). Third, the enzyme 1-acyl-sn-glycerol-3-phosphate acyltransferase converts LPA into phosphatidic acid (PA or 1,2-diacyl-sn-glycerol 3-phosphate) by esterifying an acyl-group to the sn-2 position of the glycerol backbone. PA is then transferred to the inner mitochondrial membrane to continue cardiolipin synthesis. Fourth, magnesium-dependent phosphatidate cytidylyltransferase catalyzes the conversion of PA into CDP-diacylglycerol. Fifth, CDP-diacylglycerol--glycerol-3-phosphate 3-phosphatidyltransferase synthesizes phosphatidylglycerophosphate (PGP). Sixth, phosphatidylglycerophosphatase and protein-tyrosine phosphatase dephosphorylates PGP to form phosphatidylglycerol (PG). Last, cardiolipin synthase catalyzes the synthesis of cardiolipin by transferring a phosphatidyl group from a second CDP-diacylglycerol to PG. It requires a divalent metal cation cofactor.

Proteins
Phosphatidate cytidylyltransferase 2 (CDS2, O95674); Cardiolipin synthase (CRLS1, Q9UJA2); CDP-diacylglycerol--glycerol-3-phosphate 3-phosphatidyltransferase, mitochondrial (PGS1, Q32NB8); Glycerol-3-phosphate acyltransferase 1, mitochondrial (GPAM, Q9HCL2); Glycerol-3-phosphate dehydrogenase [NAD(+)], cytoplasmic (GPD1, P21695); Phosphatidylglycerophosphatase and protein-tyrosine phosphatase 1 (PTPMT1, Q8WUK0); 1-acyl-sn-glycerol-3-phosphate acyltransferase epsilon (AGPAT5, Q9NUQ2)

Metabolites
CDP-DG(22:5(4Z,7Z,10Z,13Z,16Z)/22:5(7Z,10Z,13Z,16Z,19Z)); CDP-DG(22:5(7Z,10Z,13Z,16Z,19Z)/18:0); CL(22:5(4Z,7Z,10Z,13Z,16Z)/22:5(7Z,10Z,13Z,16Z,19Z)/22:5(7Z,10Z,13Z,16Z,19Z)/18:0); Clupanodonoyl-CoA; Coenzyme A; Cytidine monophosphate; Cytidine triphosphate; Dihydroxyacetone phosphate; Glycerol 3-phosphate; Hydrogen Ion; LPA(22:5(4Z,7Z,10Z,13Z,16Z)/0:0); NAD; NADH; Osbondoyl-CoA; PA(22:5(4Z,7Z,10Z,13Z,16Z)/22:5(7Z,10Z,13Z,16Z,19Z)); PG(22:5(4Z,7Z,10Z,13Z,16Z)/22:5(7Z,10Z,13Z,16Z,19Z)); PGP(22:5(4Z,7Z,10Z,13Z,16Z)/22:5(7Z,10Z,13Z,16Z,19Z)); Phosphate; Pyrophosphate; Water

Steps
1. NADH + Dihydroxyacetone phosphate + Hydrogen Ion => NAD + Glycerol 3-phosphate; catalysed by Glycerol-3-phosphate dehydrogenase [NAD(+)], cytoplasmic (GPD1)
2. Osbondoyl-CoA + Glycerol 3-phosphate => Coenzyme A + LPA(22:5(4Z,7Z,10Z,13Z,16Z)/0:0); catalysed by Glycerol-3-phosphate acyltransferase 1, mitochondrial (GPAM)
3. Clupanodonoyl-CoA + LPA(22:5(4Z,7Z,10Z,13Z,16Z)/0:0) => Coenzyme A + PA(22:5(4Z,7Z,10Z,13Z,16Z)/22:5(7Z,10Z,13Z,16Z,19Z)); catalysed by 1-acyl-sn-glycerol-3-phosphate acyltransferase epsilon (AGPAT5)
4. Cytidine triphosphate + PA(22:5(4Z,7Z,10Z,13Z,16Z)/22:5(7Z,10Z,13Z,16Z,19Z)) => Pyrophosphate + CDP-DG(22:5(4Z,7Z,10Z,13Z,16Z)/22:5(7Z,10Z,13Z,16Z,19Z)); catalysed by Phosphatidate cytidylyltransferase 2 (CDS2); EC 2.7.7.41
5. CDP-DG(22:5(4Z,7Z,10Z,13Z,16Z)/22:5(7Z,10Z,13Z,16Z,19Z)) + Glycerol 3-phosphate => Cytidine monophosphate + PGP(22:5(4Z,7Z,10Z,13Z,16Z)/22:5(7Z,10Z,13Z,16Z,19Z)); catalysed by CDP-diacylglycerol--glycerol-3-phosphate 3-phosphatidyltransferase, mitochondrial (PGS1); EC 2.7.8.5
6. Water + PGP(22:5(4Z,7Z,10Z,13Z,16Z)/22:5(7Z,10Z,13Z,16Z,19Z)) => Phosphate + PG(22:5(4Z,7Z,10Z,13Z,16Z)/22:5(7Z,10Z,13Z,16Z,19Z)); catalysed by Phosphatidylglycerophosphatase and protein-tyrosine phosphatase 1 (PTPMT1)
7. CDP-DG(22:5(7Z,10Z,13Z,16Z,19Z)/18:0) + PG(22:5(4Z,7Z,10Z,13Z,16Z)/22:5(7Z,10Z,13Z,16Z,19Z)) => Cytidine monophosphate + CL(22:5(4Z,7Z,10Z,13Z,16Z)/22:5(7Z,10Z,13Z,16Z,19Z)/22:5(7Z,10Z,13Z,16Z,19Z)/18:0); catalysed by Cardiolipin synthase (CRLS1)

Linked pathways
Glycolysis via Dihydroxyacetone phosphate

References
PMID 16678169, PMID 21173190, PMID 22409430, PMID 18238778, PMID 16460752, PMID 24549054, PMID 7772607, PMID 14702039, PMID 17974005